Glycerolipid metabolism in Capnocytophaga ochracea DSM 7271
Subsystem of 521097.5 (emmamglass/PATHGENN), a genome-scale metabolic model of Capnocytophaga ochracea DSM 7271. It holds 5 reactions and 6 genes.
The model file names no subsystems; reactions are grouped by the subsystem or pathway that their identifiers have in BiGG, VMH, KEGG or MetaCyc, so a group may be only a fragment of its pathway.
Gene identifiers with a prefix, such as far:ABE41_012795, appear to be sequence matches in KEGG and can belong to other species.

- Phosphatidylglycerol + Diglucosyl-diacylglycerol ⇌ Glycerophosphoglycoglycerolipid + 1,2-Diacyl-sn-glycerol in the cytosol. Phosphatidylglycerol:Membrane-Derived-Oligosaccharide-D-Glucose Glycerophosphotransferase (EC 2.7.8.20), encoded by far:ABE41_012795 or pswu:SY83_20815.
- ATP + 1,2-Diacyl-sn-glycerol ⇌ ADP + H+ + 1,2-diacyl-sn-glycerol 3-phosphate in the cytosol. ATP:1,2-diacylglycerol 3-phosphotransferase (EC 2.7.1.107), encoded by coc:Coch_1832.
- H2O + 1,2-diacyl-sn-glycerol 3-phosphate ⇌ Phosphate + 1,2-Diacyl-sn-glycerol in the cytosol. 1,2-Diacyl-sn-glycerol 3-phosphate phosphohydrolase (EC 3.1.3.4, 3.1.3.81), encoded by hax:BALOs_0992.
- Triglyceride + CoA ⇌ Acyl-CoA + 1,2-Diacyl-sn-glycerol in the cytosol. Acyl-Coa:1,2-Diacyl-Sn-Glycerol O-Acyltransferase (EC 2.3.1.20), encoded by sls:SLINC_8011.
- Glyceride + H2O ⇌ Glycerol + Carboxylic acid + H+ in the cytosol. Monoacylglycerol Acylhydrolase (EC 3.1.1.23, 3.1.1.79), encoded by lbl:LBL_2198.